# Metabolic pathways - Etheostoma cragini (Arkansas darter) (part 10 of 12)
KEGG pathway ecra01100
Organism: Etheostoma cragini (Arkansas darter) (Eukaryotes > Animals > Fishes > other Teleostei)
Genes are placed on KEGG's reference pathway by orthology. The organism may not use every step.

[Further reactions]
  3-Methoxy-4-hydroxyphenylglycolaldehyde <=> 3-Methoxy-4-hydroxymandelate. 3-Methoxy-4-hydroxyphenylglycolaldehyde + NAD+ + H2O <=> 3-Methoxy-4-hydroxymandelate + NADH + H+ (R04891, EC 1.2.1.5). Catalysed by aldehyde dehydrogenase (NAD(P)+): aldh3b4, aldh3b1.
  3-Methoxy-4-hydroxyphenylglycolaldehyde <=> 3-Methoxy-4-hydroxymandelate. 3-Methoxy-4-hydroxyphenylglycolaldehyde + NADP+ + H2O <=> 3-Methoxy-4-hydroxymandelate + NADPH + H+ (R04892, EC 1.2.1.5). Catalysed by aldehyde dehydrogenase (NAD(P)+): aldh3b4, aldh3b1.
  3,4-Dihydroxymandelaldehyde <=> 3,4-Dihydroxyphenylethyleneglycol. 3,4-Dihydroxyphenylethyleneglycol + NAD+ <=> 3,4-Dihydroxymandelaldehyde + NADH + H+ (R04880, EC 1.1.1.1). Catalysed by S-(hydroxymethyl)glutathione dehydrogenase / alcohol dehydrogenase: 117935636, 117951574, 117951616.
  3,4-Dihydroxyphenylethyleneglycol <=> 3-Methoxy-4-hydroxyphenylethyleneglycol. S-Adenosyl-L-methionine + 3,4-Dihydroxyphenylethyleneglycol <=> S-Adenosyl-L-homocysteine + 3-Methoxy-4-hydroxyphenylethyleneglycol (R04881, EC 2.1.1.6). Catalysed by catechol O-methyltransferase: tomt, comtb, 117952171.
  3,4-Dihydroxymandelaldehyde <=> 3,4-Dihydroxymandelate. 3,4-Dihydroxymandelaldehyde + NAD+ + H2O <=> 3,4-Dihydroxymandelate + NADH + H+ (R04882, EC 1.2.1.5). Catalysed by aldehyde dehydrogenase (NAD(P)+): aldh3b4, aldh3b1.
  3,4-Dihydroxymandelate <=> 3-Methoxy-4-hydroxymandelate. S-Adenosyl-L-methionine + 3,4-Dihydroxymandelate <=> S-Adenosyl-L-homocysteine + 3-Methoxy-4-hydroxymandelate (R04887, EC 2.1.1.6). Catalysed by catechol O-methyltransferase: tomt, comtb, 117952171.
  3,4-Dihydroxymandelaldehyde <=> 3,4-Dihydroxymandelate. 3,4-Dihydroxymandelaldehyde + NADP+ + H2O <=> 3,4-Dihydroxymandelate + NADPH + H+ (R04883, EC 1.2.1.5). Catalysed by aldehyde dehydrogenase (NAD(P)+): aldh3b4, aldh3b1.
  L-Noradrenaline <=> L-Normetanephrine. S-Adenosyl-L-methionine + L-Noradrenaline <=> S-Adenosyl-L-homocysteine + L-Normetanephrine (R02534, EC 2.1.1.6). Catalysed by catechol O-methyltransferase: tomt, comtb, 117952171.
  L-Normetanephrine <=> 3-Methoxy-4-hydroxyphenylglycolaldehyde. L-Normetanephrine + H2O + Oxygen <=> 3-Methoxy-4-hydroxyphenylglycolaldehyde + Ammonia + Hydrogen peroxide (R04893, EC 1.4.3.4). Catalysed by monoamine oxidase: maoa, si:ch211-127i16.2.
  3'-Phosphoadenylyl sulfate <=> Adenylyl sulfate. 3'-Phosphoadenylyl sulfate + H2O <=> Adenylyl sulfate + Orthophosphate (R00508, EC 3.1.3.7). Catalysed by 3'(2'), 5'-bisphosphate nucleotidase: bpnt1 (117961721); Golgi-resident PAP phosphatase: bpnt2 (117954874).
  D-Galactose <=> Galactitol. D-Galactose + NADH + H+ <=> Galactitol + NAD+ (R01093, EC 1.1.1.21). Catalysed by aldehyde reductase: 117938468.
  D-Galactose <=> Galactitol. D-Galactose + NADPH + H+ <=> Galactitol + NADP+ (R01095, EC 1.1.1.21). Catalysed by aldehyde reductase: 117938468.
  UDP-alpha-D-galactose <=> Lactose. UDP-alpha-D-galactose + D-Glucose <=> UDP + Lactose (R00503, EC 2.4.1.22). Catalysed by beta-1,4-galactosyltransferase 1: 117938145, 117941477; beta-1,4-galactosyltransferase 2: b4galt2.
  Lactose <=> alpha-D-Glucose + D-Galactose. Lactose + H2O <=> alpha-D-Glucose + D-Galactose (R01678, EC 3.2.1.108, 3.2.1.23). Catalysed by lactase-phlorizin hydrolase: 117953249; beta-galactosidase: glb1.
  Raffinose <=> Sucrose. Raffinose + H2O <=> D-Galactose + Sucrose (R01103, EC 3.2.1.22). Catalysed by alpha-galactosidase: gla (117952217).
  Melibiose <=> D-Glucose. Melibiose + H2O <=> D-Galactose + D-Glucose (R01101, EC 3.2.1.22). Catalysed by alpha-galactosidase: gla.
  D-Gal alpha 1->6D-Gal alpha 1->6D-Glucose <=> D-Galactose. D-Gal alpha 1->6D-Gal alpha 1->6D-Glucose + H2O <=> D-Galactose + Melibiose (R05549, EC 3.2.1.22). Catalysed by alpha-galactosidase: gla.
  Raffinose <=> Stachyose. Stachyose + H2O <=> Raffinose + D-Galactose (R03634, EC 3.2.1.22). Catalysed by alpha-galactosidase: gla.
  1-Alkyl-2-acylglycerol <=> 1-Alkyl-2-acylglycerophosphoethanolamine. CDP-ethanolamine + 1-Alkyl-2-acylglycerol <=> CMP + 1-Alkyl-2-acylglycerophosphoethanolamine (R06364, EC 2.7.8.1). Catalysed by ethanolaminephosphotransferase: selenoi; choline/ethanolamine phosphotransferase: cept1b.
  sn-Glycerol 3-phosphate <=> Glycerone phosphate. sn-Glycerol 3-phosphate + NAD+ <=> Glycerone phosphate + NADH + H+ (R00842, EC 1.1.1.8). Catalysed by glycerol-3-phosphate dehydrogenase (NAD+): 117939294, gpd1b (117943883), gpd1l (117946538), 117947292.
  sn-Glycerol 3-phosphate <=> Glycerol. ATP + Glycerol <=> ADP + sn-Glycerol 3-phosphate (R00847, EC 2.7.1.30). Catalysed by glycerol kinase: 117939157, 117952985.
  sn-Glycerol 3-phosphate <=> Glycerone phosphate. sn-Glycerol 3-phosphate + FAD <=> Glycerone phosphate + FADH2 (R00848, EC 1.1.5.3). Catalysed by glycerol-3-phosphate dehydrogenase: gpd2 (117939259).
  Acylglycerone phosphate <=> O-Alkylglycerone phosphate. Acylglycerone phosphate + Long-chain alcohol <=> O-Alkylglycerone phosphate + Long-chain acid anion (R04311, EC 2.5.1.26). Catalysed by alkyldihydroxyacetonephosphate synthase: agps (117952439).
  1-Alkyl-2-acetyl-sn-glycerol <=> 2-Acetyl-1-alkyl-sn-glycero-3-phosphocholine. CDP-choline + 1-Alkyl-2-acetyl-sn-glycerol <=> CMP + 2-Acetyl-1-alkyl-sn-glycero-3-phosphocholine (R04321, EC 2.7.8.2). Catalysed by diacylglycerol cholinephosphotransferase: chpt1; choline/ethanolamine phosphotransferase: cept1b.
  2-Acetyl-1-alkyl-sn-glycero-3-phosphocholine <=> 1-Organyl-2-lyso-sn-glycero-3-phosphocholine. Acetyl-CoA + 1-Organyl-2-lyso-sn-glycero-3-phosphocholine <=> CoA + 2-Acetyl-1-alkyl-sn-glycero-3-phosphocholine (R03437, EC 2.3.1.67). Catalysed by lysophosphatidylcholine acyltransferase / lyso-PAF acetyltransferase: lpcat2 (117941908), 117946101, lpcat1 (117957054); lysophospholipid acyltransferase: lpcat4 (117935037).
  1-Organyl-2-lyso-sn-glycero-3-phosphocholine <=> 1-Radyl-2-acyl-sn-glycero-3-phosphocholine. Acyl-CoA + 1-Organyl-2-lyso-sn-glycero-3-phosphocholine <=> CoA + 1-Radyl-2-acyl-sn-glycero-3-phosphocholine (R03438, EC 2.3.1.23). Catalysed by lysophosphatidylcholine acyltransferase / lyso-PAF acetyltransferase: lpcat2, 117946101, lpcat1.
  1-Organyl-2-lyso-sn-glycero-3-phosphocholine <=> 1-Radyl-2-acyl-sn-glycero-3-phosphocholine. 1-Radyl-2-acyl-sn-glycero-3-phosphocholine + H2O <=> 1-Organyl-2-lyso-sn-glycero-3-phosphocholine + Carboxylate (R07387, EC 3.1.1.4). Catalysed by secretory phospholipase A2: 117935038, proca1, 117944529, pla2g12a, zgc:92162, pla2g3, 117959682, pla2g12b; phospholipase B1, membrane-associated: plb1, si:dkey-177p2.18, 117961429; cytosolic phospholipase A2: pla2g4ab, 117957742, 117960725; calcium-independent phospholipase A2: pla2g6; HRAS-like suppressor 3: 117936210, 117936255, plaat1l, 117952015.
  2-Acetyl-1-alkyl-sn-glycero-3-phosphocholine <=> 1-Organyl-2-lyso-sn-glycero-3-phosphocholine. 2-Acetyl-1-alkyl-sn-glycero-3-phosphocholine + H2O <=> 1-Organyl-2-lyso-sn-glycero-3-phosphocholine + Acetate (R04452, EC 3.1.1.47). Catalysed by platelet-activating factor acetylhydrolase: pla2g7 (117961075); platelet-activating factor acetylhydrolase IB subunit beta/gamma: pafah1b3 (117945644), pafah1b2 (117955241).
  1,2-Diacyl-sn-glycerol <=> Phosphatidate. ATP + 1,2-Diacyl-sn-glycerol <=> ADP + Phosphatidate (R02240, EC 2.7.1.107). Catalysed by diacylglycerol kinase (ATP): si:dkey-172j4.3 (117934994), dgki (117938899), dgkza (117939454), 117940335, dgkab (117943406), dgkb (117945831), dgkaa (117947933), dgkh (117953085), dgkg (117953091), dgke (117956262).
  N-Acetyl-D-glucosamine 6-phosphate <=> D-Glucosamine 6-phosphate. N-Acetyl-D-glucosamine 6-phosphate + H2O <=> D-Glucosamine 6-phosphate + Acetate (R02059, EC 3.5.1.25). Catalysed by N-acetylglucosamine-6-phosphate deacetylase: amdhd2 (117958569).
  cis-4-Hydroxy-D-proline <=> 1-Pyrroline-4-hydroxy-2-carboxylate. cis-4-Hydroxy-D-proline + Oxygen <=> 1-Pyrroline-4-hydroxy-2-carboxylate + Hydrogen peroxide (R04221, EC 1.4.3.3). Catalysed by D-amino-acid oxidase: 117944970.
  3-(Methylthio)propanoate <=> 1,2-Dihydroxy-5-(methylthio)pent-1-en-3-one. 1,2-Dihydroxy-5-(methylthio)pent-1-en-3-one + Oxygen <=> 3-(Methylthio)propanoate + Formate + CO (R07363, EC 1.13.11.53). Catalysed by 1,2-dihydroxy-3-keto-5-methylthiopentene dioxygenase: adi1.
  Ethylene oxide <=> Ethylene glycol. Ethylene oxide + H2O <=> Ethylene glycol (R05842, EC 3.3.2.10). Catalysed by soluble epoxide hydrolase / lipid-phosphate phosphatase: ephx2 (117939678).
  Phytic acid <=> 1-Diphosinositol pentakisphosphate. ATP + Phytic acid <=> ADP + 1-Diphosinositol pentakisphosphate (R05799, EC 2.7.4.24). Catalysed by inositol-hexakisphosphate/diphosphoinositol-pentakisphosphate 1-kinase: ppip5k1b (117949352), ppip5k1a (117961894).
  1-Diphosinositol pentakisphosphate <=> 1D-myo-Inositol 1,5-bis(diphosphate) 2,3,4,6-tetrakisphosphate. ATP + 1-Diphosinositol pentakisphosphate <=> ADP + 1D-myo-Inositol 1,5-bis(diphosphate) 2,3,4,6-tetrakisphosphate (R10548, EC 2.7.4.21). Catalysed by inositol-hexakisphosphate 5-kinase: 117942746, ip6k2b (117943613), ip6k1 (117943711).
  Phytic acid <=> 5-PP-InsP5. ATP + Phytic acid <=> ADP + 5-PP-InsP5 (R09087, EC 2.7.4.21). Catalysed by inositol-hexakisphosphate 5-kinase: 117942746, ip6k2b, ip6k1.
  5-PP-InsP5 <=> 1D-myo-Inositol 1,5-bis(diphosphate) 2,3,4,6-tetrakisphosphate. ATP + 5-PP-InsP5 <=> ADP + 1D-myo-Inositol 1,5-bis(diphosphate) 2,3,4,6-tetrakisphosphate (R08964, EC 2.7.4.24). Catalysed by inositol-hexakisphosphate/diphosphoinositol-pentakisphosphate 1-kinase: ppip5k1b, ppip5k1a.
  Calcidiol <=> Secalciferol. Calcidiol + 2 Reduced adrenal ferredoxin + 2 H+ + Oxygen <=> Secalciferol + 2 Oxidized adrenal ferredoxin + H2O (R09516, EC 1.14.15.16). Catalysed by vitamin D3 24-hydroxylase: cyp24a1 (117943678).
  Calcitriol <=> Calcitetrol. Calcitriol + 2 Reduced adrenal ferredoxin + 2 H+ + Oxygen <=> Calcitetrol + 2 Oxidized adrenal ferredoxin + H2O (R09515, EC 1.14.15.16). Catalysed by vitamin D3 24-hydroxylase: cyp24a1.
  1-Acylglycerol <=> 1-Acyl-sn-glycerol 3-phosphate. ATP + 1-Acylglycerol <=> ADP + 1-Acyl-sn-glycerol 3-phosphate (R02757, EC 2.7.1.94). Catalysed by acylglycerol kinase: agk (117949056).
  1-Acylglycerol <=> 1,2-Diacyl-sn-glycerol. Acyl-CoA + 1-Acylglycerol <=> CoA + 1,2-Diacyl-sn-glycerol (R03755, EC 2.3.1.22). Catalysed by 2-acylglycerol O-acyltransferase 2: 117940920, mogat2 (117955305).
  1-Acylglycerol <=> 1,2-Diacyl-sn-glycerol. 2,3-Dehydroacyl-CoA + 1-Acylglycerol <=> CoA + 1,2-Diacyl-sn-glycerol (R03756, EC 2.3.1.22). Catalysed by 2-acylglycerol O-acyltransferase 2: 117940920, mogat2.
  Lactosylceramide <=> Globotriaosylceramide. H2O + Globotriaosylceramide <=> D-Galactose + Lactosylceramide (R05961, EC 3.2.1.22). Catalysed by alpha-galactosidase: gla.
  Globotriaosylceramide <=> Globoside. H2O + Globoside <=> N-Acetyl-D-galactosamine + Globotriaosylceramide (R05963, EC 3.2.1.52). Catalysed by hexosaminidase: hexa, hexb.
  Galactosylgloboside <=> Monosialylgalactosylgloboside. CMP-N-acetylneuraminate + Galactosylgloboside <=> CMP + Monosialylgalactosylgloboside (R05967, EC 2.4.3.2). Catalysed by beta-galactoside alpha-2,3-sialyltransferase (sialyltransferase 4A): 117956835; beta-galactoside alpha-2,3-sialyltransferase (sialyltransferase 4B): st3gal2.
  Monosialylgalactosylgloboside <=> V3(NeuAc)2-Gb5Cer. Monosialylgalactosylgloboside + CMP-N-acetylneuraminate <=> V3(NeuAc)2-Gb5Cer + CMP (R13175, EC 2.4.3.8). Catalysed by alpha-N-acetylneuraminate alpha-2,8-sialyltransferase (sialyltransferase 8A): st8sia1.
  Lactosylceramide <=> iGb3-Cer. UDP-D-galactose + Lactosylceramide <=> UDP + iGb3-Cer (R11320, EC 2.4.1.87). Catalysed by alpha-1,3-galactosyltransferase 2: 117943156, 117945686, 117945922, 117948437, 117948445.
  GM3 <=> GM2. UDP-N-acetyl-D-galactosamine + GM3 <=> UDP + GM2 (R05939, EC 2.4.1.92). Catalysed by (N-Acetylneuraminyl)-galactosylglucosylceramide N-acetylgalactosaminyltransferase: b4galnt1b (117943914), b4galnt1a (117947769).
  GM2 <=> GM1. UDP-D-galactose + GM2 <=> UDP + GM1 (R05941, EC 2.4.1.62). Catalysed by ganglioside galactosyltransferase: b3galt4 (117948189).
  GM1 <=> GD1a. CMP-N-acetylneuraminate + GM1 <=> CMP + GD1a (R05942, EC 2.4.3.2). Catalysed by beta-galactoside alpha-2,3-sialyltransferase (sialyltransferase 4A): 117956835; beta-galactoside alpha-2,3-sialyltransferase (sialyltransferase 4B): st3gal2.
  GD1a <=> GT1a. CMP-N-acetylneuraminate + GD1a <=> CMP + GT1a (R05943, EC 2.4.3.-). Catalysed by alpha-N-acetyl-neuraminate alpha-2,8-sialyltransferase (sialyltransferase 8E): st8sia5.
  GM2 <=> GM1. GM1 + H2O <=> GM2 + D-Galactose (R06010, EC 3.2.1.23). Catalysed by beta-galactosidase: glb1.
  GM3 <=> GM2. GM2 + H2O <=> GM3 + N-Acetyl-D-galactosamine (R06004, EC 3.2.1.52). Catalysed by hexosaminidase: hexa, hexb.
  GD3 <=> GD2. UDP-N-acetyl-D-galactosamine + GD3 <=> UDP + GD2 (R05946, EC 2.4.1.92). Catalysed by (N-Acetylneuraminyl)-galactosylglucosylceramide N-acetylgalactosaminyltransferase: b4galnt1b, b4galnt1a.
  GD2 <=> GD1b. UDP-D-galactose + GD2 <=> UDP + GD1b (R05948, EC 2.4.1.62). Catalysed by ganglioside galactosyltransferase: b3galt4.
  GD1b <=> GT1b. CMP-N-acetylneuraminate + GD1b <=> CMP + GT1b (R05949, EC 2.4.3.2). Catalysed by beta-galactoside alpha-2,3-sialyltransferase (sialyltransferase 4A): 117956835; beta-galactoside alpha-2,3-sialyltransferase (sialyltransferase 4B): st3gal2.
  GT1b <=> GQ1b. CMP-N-acetylneuraminate + GT1b <=> CMP + GQ1b (R05950, EC 2.4.99.-). Catalysed by alpha-N-acetyl-neuraminate alpha-2,8-sialyltransferase (sialyltransferase 8E): st8sia5.
  GT3 <=> GT2. UDP-N-acetyl-D-galactosamine + GT3 <=> UDP + GT2 (R05952, EC 2.4.1.92). Catalysed by (N-Acetylneuraminyl)-galactosylglucosylceramide N-acetylgalactosaminyltransferase: b4galnt1b, b4galnt1a.
  GT2 <=> GT1c. UDP-D-galactose + GT2 <=> UDP + GT1c (R05953, EC 2.4.1.62). Catalysed by ganglioside galactosyltransferase: b3galt4.
  Choline phosphate <=> Choline. Choline phosphate + H2O <=> Choline + Orthophosphate (R06871, EC 3.1.3.75). Catalysed by phosphoethanolamine/phosphocholine phosphatase: 117936825, phospho1 (117958448).
  Phosphatidylethanolamine <=> Phosphatidate. Phosphatidylethanolamine + H2O <=> Ethanolamine + Phosphatidate (R02051, EC 3.1.4.4). Catalysed by phospholipase D1/2: pld1a, 117938286, pld2; phospholipase D3/4: 117935654, pld3, pld7.
  Phosphatidylethanolamine <=> Phosphatidylserine. Phosphatidylethanolamine + L-Serine <=> Phosphatidylserine + Ethanolamine (R07376, EC 2.7.8.29). Catalysed by phosphatidylserine synthase 2: ptdss2 (117948530).
  CDP-diacylglycerol <=> Phosphatidylglycerophosphate. CDP-diacylglycerol + sn-Glycerol 3-phosphate <=> CMP + Phosphatidylglycerophosphate (R01801, EC 2.7.8.5). Catalysed by CDP-diacylglycerol---glycerol-3-phosphate 3-phosphatidyltransferase: 117936440.
  CDP-diacylglycerol + Phosphatidylglycerol <=> Cardiolipin. Phosphatidylglycerol + CDP-diacylglycerol <=> Cardiolipin + CMP (R02030, EC 2.7.8.41). Catalysed by cardiolipin synthase (CMP-forming): crls1 (117960312).
  D-Glucose 6-phosphate <=> D-Glucose. ATP + D-Glucose <=> ADP + D-Glucose 6-phosphate (R00299, EC 2.7.1.1, 2.7.1.2). Catalysed by hexokinase: 117944561, hk2, 117961854; glucokinase: gck.
  D-Glucose 6-phosphate <=> D-Glucose. D-Glucose 6-phosphate + H2O <=> D-Glucose + Orthophosphate (R00303, EC 3.1.3.9). Catalysed by glucose-6-phosphatase: g6pc3, g6pca.2, g6pca.1, 117958688.
  D-Glucose 6-phosphate <=> D-Fructose 6-phosphate (R00771, EC 5.3.1.9). Catalysed by glucose-6-phosphate isomerase: gpib.
  D-Glucose 6-phosphate <=> 1D-myo-Inositol 3-phosphate (R07324, EC 5.5.1.4). Catalysed by myo-inositol-1-phosphate synthase: 117935996.
  D-Ornithine <=> 5-Amino-2-oxopentanoic acid. D-Ornithine + H2O + Oxygen <=> 5-Amino-2-oxopentanoic acid + Ammonia + Hydrogen peroxide (R02457, EC 1.4.3.3). Catalysed by D-amino-acid oxidase: 117944970.
  Lactosylceramide <=> Glucosylceramide. Lactosylceramide + H2O <=> Glucosylceramide + D-Galactose (R03355, EC 3.2.1.23). Catalysed by beta-galactosidase: glb1.
  Lactosylceramide <=> GA2. UDP-N-acetyl-D-galactosamine + Lactosylceramide <=> UDP + GA2 (R05938, EC 2.4.1.92). Catalysed by (N-Acetylneuraminyl)-galactosylglucosylceramide N-acetylgalactosaminyltransferase: b4galnt1b, b4galnt1a.
  GA2 <=> Asialo-GM1. UDP-D-galactose + GA2 <=> UDP + Asialo-GM1 (R05956, EC 2.4.1.62). Catalysed by ganglioside galactosyltransferase: b3galt4.
  Asialo-GM1 <=> GM1b. CMP-N-acetylneuraminate + Asialo-GM1 <=> CMP + GM1b (R05957, EC 2.4.3.2). Catalysed by beta-galactoside alpha-2,3-sialyltransferase (sialyltransferase 4A): 117956835; beta-galactoside alpha-2,3-sialyltransferase (sialyltransferase 4B): st3gal2.
  GM1b <=> GD1c. CMP-N-acetylneuraminate + GM1b <=> CMP + GD1c (R05958). Catalysed by alpha-N-acetyl-neuraminate alpha-2,8-sialyltransferase (sialyltransferase 8E): st8sia5.
  Lactosylceramide <=> Lactosylceramide sulfate. 3'-Phosphoadenylyl sulfate + Lactosylceramide <=> Adenosine 3',5'-bisphosphate + Lactosylceramide sulfate (R12960, EC 2.8.2.11). Catalysed by galactosylceramide sulfotransferase: gal3st1a, gal3st1b.
  Lactosylceramide sulfate <=> Gangliotriaosylceramide-II3 sulfate. UDP-N-acetyl-D-galactosamine + Lactosylceramide sulfate <=> UDP + Gangliotriaosylceramide-II3 sulfate (R12962, EC 2.4.1.92). Catalysed by (N-Acetylneuraminyl)-galactosylglucosylceramide N-acetylgalactosaminyltransferase: b4galnt1b, b4galnt1a.
  Lactosylceramide sulfate <=> Gangliotriaosylceramide-II3 sulfate. Gangliotriaosylceramide-II3 sulfate + H2O <=> Lactosylceramide sulfate + N-Acetyl-D-galactosamine (R12963, EC 3.2.1.52). Catalysed by hexosaminidase: hexa, hexb.
  Lactosylceramide <=> Lactosylceramide sulfate. Lactosylceramide sulfate + H2O <=> Lactosylceramide + Sulfate (R12961, EC 3.1.6.8). Catalysed by arylsulfatase A: arsa.
  Glutathione <=> Cys-Gly. Glutathione + H2O <=> Cys-Gly + L-Glutamate (R00494, EC 3.4.19.13). Catalysed by gamma-glutamyltranspeptidase / glutathione hydrolase: 117943395, 117947452, 117950130; gamma-glutamyltranspeptidase / glutathione hydrolase / leukotriene-C4 hydrolase: ggt5a (117944499), ggt1a (117944501), ggt1b (117959063), ggt5b (117959064).
  Cys-Gly <=> Glycine + L-Cysteine. Cys-Gly + H2O <=> L-Cysteine + Glycine (R00899, EC 3.4.11.1, 3.4.11.2). Catalysed by leucyl aminopeptidase: zgc:152830 (117944355); aminopeptidase N: 117945881, anpepb.1 (117948605), 117948606, anpeplb (117948744); cytosol aminopeptidase: lap3 (117960635).
  Glutathione <=> (5-L-Glutamyl)-L-amino acid. Glutathione + L-Amino acid <=> Cys-Gly + (5-L-Glutamyl)-L-amino acid (R01262, EC 2.3.2.2). Catalysed by gamma-glutamyltranspeptidase / glutathione hydrolase: 117943395, 117947452, 117950130; gamma-glutamyltranspeptidase / glutathione hydrolase / leukotriene-C4 hydrolase: ggt5a, ggt1a, ggt1b, ggt5b.
  (5-L-Glutamyl)-L-amino acid <=> 5-Oxoproline. (5-L-Glutamyl)-L-amino acid <=> 5-Oxoproline + L-Amino acid (R03749, EC 4.3.2.9). Catalysed by gamma-glutamylcyclotransferase: ggctb, ggcta.
  Glutathione <=> R-S-Glutathione. RX + Glutathione <=> Halide + R-S-Glutathione (R03522, EC 2.5.1.18). Catalysed by glutathione S-transferase: mgst3b (117935461), 117938975, gstt1a (117945437), 117947726, mgst3a (117954350), 117956567, 117956568, gsta.1 (117960253), 117960610, gstt1b (117961082); glutathione S-transferase kappa 1: 117946288; glutathione transferase: lancl1 (117939420).
  R-S-Glutathione <=> R-S-Cysteinylglycine. R-S-Glutathione + H2O <=> R-S-Cysteinylglycine + L-Glutamate (R03916, EC 2.3.2.2). Catalysed by gamma-glutamyltranspeptidase / glutathione hydrolase: 117943395, 117947452, 117950130; gamma-glutamyltranspeptidase / glutathione hydrolase / leukotriene-C4 hydrolase: ggt5a, ggt1a, ggt1b, ggt5b.
  R-S-Cysteinylglycine <=> S-Substituted L-cysteine. R-S-Cysteinylglycine + H2O <=> S-Substituted L-cysteine + Glycine (R04951, EC 3.4.11.1, 3.4.11.2). Catalysed by leucyl aminopeptidase: zgc:152830; aminopeptidase N: 117945881, anpepb.1, 117948606, anpeplb; cytosol aminopeptidase: lap3.
  S-Substituted L-cysteine <=> S-Substituted N-acetyl-L-cysteine. Acetyl-CoA + S-Substituted L-cysteine <=> CoA + S-Substituted N-acetyl-L-cysteine (R04950, EC 2.3.1.80). Catalysed by N-acetyltransferase 8: nat8 (117935776), 117943980, 117943982, 117948297.
  Glutathione disulfide <=> Glutathione. 2 Glutathione + NADP+ <=> Glutathione disulfide + NADPH + H+ (R00115, EC 1.8.1.7). Catalysed by glutathione reductase (NADPH): gsr (117952008).
  Glutathione <=> 5-Oxoproline + Cys-Gly. Glutathione <=> Cys-Gly + 5-Oxoproline (R11861, EC 4.3.2.7). Catalysed by glutathione-specific gamma-glutamylcyclotransferase: 117935871, chac2 (117936965), chac1 (117961702).
  Glutathione disulfide <=> Glutathione. Hydrogen peroxide + 2 Glutathione <=> Glutathione disulfide + 2 H2O (R00274, EC 1.11.1.9). Catalysed by glutathione peroxidase: gpx2 (117935573), gpx9 (117937266), 117943719, gpx1b (117943868), gpx8 (117944206), 117950799, gpx3 (117951201).
  Glutathione disulfide <=> Glutathione. Insulin + 2 Glutathione <=> Reduced insulin + Glutathione disulfide (R02824, EC 1.8.4.2). Catalysed by protein-disulfide reductase (glutathione): txndc12 (117954363).
  Glutathione disulfide <=> Glutathione. Lipid hydroperoxide + 2 Glutathione <=> Lipid + Glutathione disulfide + 2 H2O (R03167, EC 1.11.1.12). Catalysed by phospholipid-hydroperoxide glutathione peroxidase: gpx4a (117950202), 117953870.
  Glutathione disulfide <=> Glutathione. Protein dithiol + Glutathione disulfide <=> Protein disulfide + 2 Glutathione (R03915, EC 1.8.4.2). Catalysed by protein-disulfide reductase (glutathione): txndc12.
  Glutathione disulfide <=> Glutathione. 2 Glutathione + ROOH <=> Glutathione disulfide + H2O + ROH (R12578, EC 1.11.1.27). Catalysed by peroxiredoxin 6: prdx6, 117953877.
  Lc4Cer <=> 3'-isoLM1. CMP-N-acetylneuraminate + Lc4Cer <=> CMP + 3'-isoLM1 (R06153, EC 2.4.3.6). Catalysed by N-acetyllactosaminide alpha-2,3-sialyltransferase (sialyltransferase 6): st3gal3a (117950870), 117954084; beta-galactoside alpha-2,3-sialyltransferase (sialyltransferase 4C): st3gal4 (117941779).
  Paragloboside <=> nLc5Cer. UDP-N-acetyl-D-glucosamine + Paragloboside <=> UDP + nLc5Cer (R05975, EC 2.4.1.149). Catalysed by N-acetyllactosaminide beta-1,3-N-acetylglucosaminyltransferase: b3gnt2a (117952136), 117952268, 117959343, b3gnt2b (117960173); beta-1,3-N-acetylglucosaminyltransferase 3: 117950580.
  nLc5Cer <=> nLc6Cer. UDP-D-galactose + nLc5Cer <=> UDP + nLc6Cer (R06033, EC 2.4.1.-). Catalysed by beta-1,4-galactosyltransferase 1: 117938145, 117941477; beta-1,4-galactosyltransferase 3: si:dkey-199f5.8, b4galt3; beta-1,4-galactosyltransferase 4: b4galt4.
  IV2Fuc-nLc4Cer <=> III3,IV2Fuc-nLc4Cer. GDP-L-fucose + IV2Fuc-nLc4Cer <=> GDP + III3,IV2Fuc-nLc4Cer (R06095, EC 2.4.1.152, 2.4.1.-). Catalysed by 4-galactosyl-N-acetylglucosaminide 3-alpha-L-fucosyltransferase: fut9a (117935606), 117938449, 117956386; galactoside alpha-1,3-fucosyltransferase 4: 117938375.
  Paragloboside <=> III3Fuc-nLc4Cer. GDP-L-fucose + Paragloboside <=> GDP + III3Fuc-nLc4Cer (R06025, EC 2.4.1.152, 2.4.1.-). Catalysed by 4-galactosyl-N-acetylglucosaminide 3-alpha-L-fucosyltransferase: fut9a, 117938449, 117956386; galactoside alpha-1,3-fucosyltransferase 4: 117938375.
  L-Fucose <=> L-Fucono-1,5-lactone. L-Fucose + NAD+ <=> L-Fucono-1,5-lactone + NADH + H+ (R08926, EC 1.1.1.122). Catalysed by D-threo-aldose 1-dehydrogenase: hsd17b14.
  Dolichyl diphosphate <=> Dolichyl phosphate. Dolichyl diphosphate + H2O <=> Dolichyl phosphate + Orthophosphate (R01004, EC 3.6.1.43). Catalysed by dolichyldiphosphatase: dolpp1 (117959876).
  Peptide <=> L-Proline. Peptide + H2O <=> L-Proline + Peptide (R00135, EC 3.4.11.5). Catalysed by cytosol aminopeptidase: lap3.
  Pyridoxal <=> Pyridoxal phosphate. Pyridoxal phosphate + H2O <=> Pyridoxal + Orthophosphate (R00173, EC 3.1.3.74). Catalysed by pyridoxal phosphatase: pdxp; pyridoxal phosphate phosphatase PHOSPHO2: phospho2.
  P1,P3-Bis(5'-adenosyl) triphosphate <=> ADP. P1,P3-Bis(5'-adenosyl) triphosphate + H2O <=> ADP + AMP (R00187, EC 3.6.1.29). Catalysed by bis(5'-adenosyl)-triphosphatase: fhit (117943188); ectonucleotide pyrophosphatase/phosphodiesterase family member 4: enpp4 (117939638).
  4-Hydroxy-2-oxoglutarate <=> Glyoxylate. 4-Hydroxy-2-oxoglutarate <=> Pyruvate + Glyoxylate (R00470, EC 4.1.3.16). Catalysed by 4-hydroxy-2-oxoglutarate aldolase: hoga1.
  L-Asparagine <=> L-Aspartate. L-Asparagine + H2O <=> L-Aspartate + Ammonia (R00485, EC 3.5.1.1). Catalysed by L-asparaginase / beta-aspartyl-peptidase: asrgl1 (117960405), si:dkey-103j14.5 (117960747).
  L-Asparagine <=> L-Aspartate. ATP + L-Aspartate + L-Glutamine + H2O <=> AMP + Diphosphate + L-Asparagine + L-Glutamate (R00578, EC 6.3.5.4). Catalysed by asparagine synthase (glutamine-hydrolysing): asns (117956684).
  ITP <=> IDP. ITP + H2O <=> IDP + Orthophosphate (R00719, EC 3.6.1.5). Catalysed by apyrase: entpd1, entpd3.
  IDP <=> IMP. IDP + H2O <=> IMP + Orthophosphate (R00961, EC 3.6.1.5, 3.6.1.6, 3.6.1.64). Catalysed by apyrase: entpd1, entpd3; ectonucleoside triphosphate diphosphohydrolase 5/6: entpd5a, 117961343; soluble calcium-activated nucleotidase 1: cant1b, cant1a; ectonucleoside triphosphate diphosphohydrolase 4: entpd4; U8 snoRNA-decapping enzyme: zgc:103759 (117948020).
  ITP <=> IMP. ITP + H2O <=> IMP + Diphosphate (R00720, EC 3.6.1.66). Catalysed by XTP/dITP diphosphohydrolase: itpa.
  ITP <=> IDP. ATP + IDP <=> ADP + ITP (R00722, EC 2.7.4.6). Catalysed by nucleoside-diphosphate kinase: 117937252, nme7, nme4, nme3, nme6; adenylate/nucleoside-diphosphate kinase: ak9.
  Ethanol <=> Acetaldehyde. Ethanol + NADP+ <=> Acetaldehyde + NADPH + H+ (R00746, EC 1.1.1.2). Catalysed by alcohol dehydrogenase (NADP+): akr1a1a, akr1a1b.
  Ethanol <=> Acetaldehyde. Ethanol + NAD+ <=> Acetaldehyde + NADH + H+ (R00754, EC 1.1.1.1). Catalysed by S-(hydroxymethyl)glutathione dehydrogenase / alcohol dehydrogenase: 117935636, 117951574, 117951616.
  D-Sorbitol <=> D-Fructose. D-Sorbitol + NAD+ <=> D-Fructose + NADH + H+ (R00875, EC 1.1.1.14). Catalysed by L-iditol 2-dehydrogenase: sord.
  P1,P4-Bis(5'-uridyl) tetraphosphate <=> UTP. P1,P4-Bis(5'-uridyl) tetraphosphate + H2O <=> UTP + UMP (R00969, EC 3.6.1.17). Catalysed by bis(5'-nucleosidyl)-tetraphosphatase: nudt2.
  Dolichyl phosphate D-mannose <=> GDP-mannose + Dolichyl phosphate. GDP-mannose + Dolichyl phosphate <=> GDP + Dolichyl phosphate D-mannose (R01009, EC 2.4.1.83). Catalysed by dolichol-phosphate mannosyltransferase: dpm1 (117947403); dolichol phosphate-mannose biosynthesis regulatory protein: dpm2; dolichol-phosphate mannosyltransferase subunit 3: dpm3 (117957122).
  D-Ribose <=> D-Ribose 5-phosphate. ATP + D-Ribose <=> ADP + D-Ribose 5-phosphate (R01051, EC 2.7.1.15). Catalysed by ribokinase: rbks (117935332).
  ADP-ribose <=> D-Ribose 5-phosphate. ADP-ribose + H2O <=> AMP + D-Ribose 5-phosphate (R01054, EC 3.6.1.13, 3.6.1.53). Catalysed by manganese-dependent ADP-ribose/CDP-alcohol diphosphatase: adprm (117936605); ADP-ribose diphosphatase / 8-oxo-dGDP phosphatase / ADP-D-ribose pyrophosphorylase: nudt5 (117938651); ADP-ribose diphosphatase: nudt9 (117957524).
  Histamine <=> L-Histidine. L-Histidine <=> Histamine + CO2 (R01167, EC 4.1.1.22). Catalysed by histidine decarboxylase: hdc (117947419).
  P1,P4-Bis(5'-guanosyl) tetraphosphate <=> GTP. P1,P4-Bis(5'-guanosyl) tetraphosphate + H2O <=> GTP + GMP (R01232, EC 3.6.1.17). Catalysed by bis(5'-nucleosidyl)-tetraphosphatase: nudt2.
  2-Oxosuccinamate <=> Oxaloacetate. 2-Oxosuccinamate + H2O <=> Oxaloacetate + Ammonia (R00348, EC 3.5.1.3). Catalysed by omega-amidase: nit2.
  Acyl-[acyl-carrier protein] <=> trans-2,3-Dehydroacyl-[acyl-carrier protein]. Acyl-[acyl-carrier protein] + NADP+ <=> trans-2,3-Dehydroacyl-[acyl-carrier protein] + NADPH + H+ (R01404, EC 1.3.1.-). Catalysed by fatty acid synthase, animal type: fasn; mitochondrial enoyl-[acyl-carrier protein] reductase / trans-2-enoyl-CoA reductase: mecr.
  D-Xylose <=> D-Xylonolactone. D-Xylose + NADP+ <=> D-Xylonolactone + NADPH + H+ (R01430, EC 1.1.1.179). Catalysed by dihydrodiol dehydrogenase / D-xylose 1-dehydrogenase (NADP): dhdh.2 (117942893).
  D-Xylose <=> Xylitol. Xylitol + NADP+ <=> D-Xylose + NADPH + H+ (R01431, EC 1.1.1.21). Catalysed by aldehyde reductase: 117938468.
  D-Xylose <=> D-Xylulose (R01432, EC 5.3.1.5). Catalysed by xylose isomerase: 117946153.
  Cob(I)alamin <=> Cobamide coenzyme. ATP + Cob(I)alamin <=> Triphosphate + Cobamide coenzyme (R01492, EC 2.5.1.17). Catalysed by cob(I)alamin adenosyltransferase: mmab.
  Deoxycytidine <=> dCMP. dCMP + H2O <=> Deoxycytidine + Orthophosphate (R01664, EC 3.1.3.5, 3.1.3.89). Catalysed by 5'-nucleotidase: 117936146, 117937424, nt5c2b, nt5c1aa, nt5c2l1, nt5c2a, 117961717; 5'-deoxynucleotidase: hddc2; 5'-nucleotidase: 117936277, nt5e.
  Deoxycytidine <=> dCMP. ATP + Deoxycytidine <=> ADP + dCMP (R01666, EC 2.7.1.74). Catalysed by deoxycitidine/deoxyadenosine/deoxyguanosine kinase: dck.
  Pyridoxal <=> 4-Pyridoxate. Pyridoxal + Oxygen + H2O <=> 4-Pyridoxate + Hydrogen peroxide (R01709, EC 1.2.3.1). Catalysed by aldehyde oxidase: aox6.
  Pyridoxal <=> Pyridoxamine. Pyridoxamine + H2O + Oxygen <=> Pyridoxal + Ammonia + Hydrogen peroxide (R01710, EC 1.4.3.5). Catalysed by pyridoxamine 5'-phosphate oxidase: pnpo.
  Pyridoxal <=> Pyridoxine. Pyridoxine + Oxygen <=> Pyridoxal + Hydrogen peroxide (R01711, EC 1.4.3.5). Catalysed by pyridoxamine 5'-phosphate oxidase: pnpo.
  (R)-S-Lactoylglutathione <=> (R)-Lactate. (R)-S-Lactoylglutathione + H2O <=> Glutathione + (R)-Lactate (R01736, EC 3.1.2.6). Catalysed by hydroxyacylglutathione hydrolase: 117957797.
  D-Sorbitol <=> alpha-D-Glucose. D-Sorbitol + NADP+ <=> alpha-D-Glucose + NADPH + H+ (R01787, EC 1.1.1.21). Catalysed by aldehyde reductase: 117938468.
  Sedoheptulose <=> Sedoheptulose 7-phosphate. ATP + Sedoheptulose <=> ADP + Sedoheptulose 7-phosphate (R01844, EC 2.7.1.14). Catalysed by sedoheptulokinase: shpk (117955883).
  D-Glucosamine <=> D-Glucosamine 6-phosphate. ATP + D-Glucosamine <=> ADP + D-Glucosamine 6-phosphate (R01961, EC 2.7.1.1). Catalysed by hexokinase: 117944561, hk2, 117961854.
  Histamine <=> Imidazole-4-acetaldehyde. Histamine + Oxygen + H2O <=> Imidazole-4-acetaldehyde + Ammonia + Hydrogen peroxide (R02150, EC 1.4.3.22). Catalysed by diamine oxidase: aoc1.
  Imidazole-4-acetaldehyde <=> Imidazole-4-acetate. Imidazole-4-acetaldehyde + NAD+ + H2O <=> Imidazole-4-acetate + NADH + H+ (R04065, EC 1.2.1.3). Catalysed by aldehyde dehydrogenase (NAD+): 117942112, 117946635, aldh3a2b, aldh16a1; aldehyde dehydrogenase family 9 member A1: 117953527, aldh9a1b; aldehyde dehydrogenase family 7 member A1: aldh7a1.
  Histamine <=> N-Methylhistamine. S-Adenosyl-L-methionine + Histamine <=> S-Adenosyl-L-homocysteine + N-Methylhistamine (R02155, EC 2.1.1.8). Catalysed by histamine N-methyltransferase: hnmt (117952955).
  N-Methylhistamine <=> Methylimidazole acetaldehyde. N-Methylhistamine + H2O + Oxygen <=> Methylimidazole acetaldehyde + Ammonia + Hydrogen peroxide (R04674, EC 1.4.3.22, 1.4.3.4). Catalysed by monoamine oxidase: maoa, si:ch211-127i16.2; diamine oxidase: aoc1.
  Methylimidazole acetaldehyde <=> Methylimidazoleacetic acid. Methylimidazole acetaldehyde + NAD+ + H2O <=> Methylimidazoleacetic acid + NADH + H+ (R04996, EC 1.2.1.5). Catalysed by aldehyde dehydrogenase (NAD(P)+): aldh3b4, aldh3b1.
